Linoleate metabolism in Homo sapiens
Subsystem of blankName (saracardoso/Metabolic_Models), a genome-scale metabolic model of Homo sapiens. It holds 29 reactions and 61 genes.

1. MAR02439, EC 1.13.11.45
   linoleate + O2 → 11-HpODE  (cytosol)
   Evidence: PMID 11686005

2. MAR02440, EC 1.13.11.12, 1.13.11.33
   linoleate + O2 → 13(S)-HPODE  (cytosol)
   Genes: ALOX15 or ALOX15B Closed in the default model.

3. MAR02441, EC 1.11.1.9
   13(S)-HPODE + H+ + NADPH → 13(S)-HODE + H2O + NADP+  (cytosol)
   Genes: GPX7 or PRDX6 or GPX8 or GPX4 or GPX2 or GPX6 or GPX3 or GPX5 or GPX1

4. MAR02442
   13(S)-HPODE + H2O ⇌ 4-hydroperoxy-2-nonenal + nonanoic acid  (cytosol)
   Evidence: PMID 11408659, 11686005

5. MAR02453
   4-hydroperoxy-2-nonenal ⇌ 4-oxo-2-nonenal + H2O  (cytosol)
   Evidence: PMID 11408659, 11686005

6. MAR02451
   1-hydroperoxy-8-carboxyoctyl-3,4-epoxynon-(2E)-enyl-ether ⇌ 4-oxo-2-nonenal + azelaic acid + 3 H+  (cytosol)
   Evidence: PMID 11686005, 11408659

7. MAR02452
   1-hydroperoxy-8-carboxyoctyl-3,4-epoxynon-(2E)-enyl-ether ⇌ 3,4-epoxynonanal + azelaic acid + H+  (cytosol)
   Evidence: PMID 11686005, 11408659

8. MAR02454
   3,4-epoxynonanal ⇌ 4-hydroxy-2-nonenal  (cytosol)
   Evidence: PMID 11686005, 11408659

9. MAR02443
   13(S)-HPODE + ferricytochrome C + H+ ⇌ 13-oxy-radical-octadecadienoate + ferrocytochrome C + H2O  (cytosol)

10. MAR02445
   12,13-epoxylinoleic acid-radical ⇌ 13-oxy-radical-octadecadienoate  (cytosol)
   Evidence: PMID 11742529

11. MAR02447
   12,13-epoxy-9-alkoxy-(10E)-octadecenoate + ferricytochrome C + H2O ⇌ 12,13-epoxy-9-hydroperoxy-(10E)-octadecenoate + ferrocytochrome C + H+  (cytosol)

12. MAR02446
   12,13-epoxy-9-hydroperoxy-(10E)-octadecenoate + monodehydroascorbate ⇌ 12,13-epoxylinoleic acid-radical + ascorbate + O2  (cytosol)
   Evidence: PMID 11742529

13. MAR02455, EC 1.14.14.1
   H+ + linoleate + NADPH + O2 → 9(10)-EpOME + H2O + NADP+  (cytosol)
   Genes: CYP3A43 or CYP2D6 or CYP3A5 or CYP2C18 or CYP2E1 or CYP2J2 or CYP19A1 or CYP1B1 or CYP2C9 or CYP2C8 or CYP1A1 or CYP1A2 or CYP4B1 or CYP2U1 or CYP3A4 or CYP3A7 or CYP2C19 or CYP2S1 or CYP4F11 or CYP4Z1 or CYP4F12 or CYP4X1 or CYP4F8 or CYP2B6 or CYP2F1 or CYP2A13 or CYP2A7 or CYP2A6 Closed in the default model.

14. MAR02459, EC 3.3.2.9, 3.3.2.10
   9(10)-EpOME + H2O ⇌ 9,10-hydroxyoctadec-12(Z)-enoate  (cytosol)
   Genes: EPHX2 or EPHX1
   Evidence: PMID 10933884

15. MAR02463, EC 2.4.1.17
   10-hydroxy-octadec-(12Z)-enoate-9-beta-D-glucuronide + H+ + UDP ⇌ 9,10-hydroxyoctadec-12(Z)-enoate + UDP-glucuronate  (cytosol)
   Genes: UGT2B10 or UGT2A3 or UGT2B28 or UGT3A1 or UGT2B4 or UGT1A6 or UGT3A2 or UGT2B7 or UGT2A1 or UGT2B15 or UGT2B17 or UGT2B11 or UGT1A5 or UGT1A9 or UGT1A1 or UGT1A8 or UGT1A10 or UGT1A3 or UGT1A7 or UGT1A4
   Evidence: PMID 10933884

16. MAR02467, EC 2.4.1.17
   12,13-hydroxyoctadec-9(z)-enoate + UDP-glucuronate ⇌ 12-hydroxy-13-O-D-glucuronoside-octadec-(9Z)-enoate + H+ + UDP  (cytosol)
   Genes: UGT2B10 or UGT2A3 or UGT2B28 or UGT3A1 or UGT2B4 or UGT1A6 or UGT3A2 or UGT2B7 or UGT2A1 or UGT2B15 or UGT2B17 or UGT2B11 or UGT1A5 or UGT1A9 or UGT1A1 or UGT1A8 or UGT1A10 or UGT1A3 or UGT1A7 or UGT1A4
   Evidence: PMID 10933884

17. MAR02469, EC 2.4.1.17
   12,13-hydroxyoctadec-9(z)-enoate + UDP-glucuronate ⇌ 12-O-D-glucuronoside-13-hydroxyoctadec-(9Z)-enoate + H+ + UDP  (cytosol)
   Genes: UGT2B10 or UGT2A3 or UGT2B28 or UGT3A1 or UGT2B4 or UGT1A6 or UGT3A2 or UGT2B7 or UGT2A1 or UGT2B15 or UGT2B17 or UGT2B11 or UGT1A5 or UGT1A9 or UGT1A1 or UGT1A8 or UGT1A10 or UGT1A3 or UGT1A7 or UGT1A4
   Evidence: PMID 10933884

18. MAR02456, EC 1.14.14.1
   H+ + linoleate + NADPH + O2 → 9(10)-EpOME + H2O + NADP+  (endoplasmic reticulum)
   Genes: CYP3A43 or CYP2D6 or CYP3A5 or CYP2C18 or CYP2E1 or CYP2J2 or CYP19A1 or CYP1B1 or CYP2C9 or CYP2C8 or CYP1A1 or CYP1A2 or CYP4B1 or CYP2U1 or CYP3A4 or CYP3A7 or CYP2C19 or CYP2S1 or CYP4F11 or CYP4Z1 or CYP4F12 or CYP4X1 or CYP4F8 or CYP2B6 or CYP2F1 or CYP2A13 or CYP2A7 or CYP2A6

19. MAR02460, EC 3.3.2.9, 3.3.2.10
   9(10)-EpOME + H2O ⇌ 9,10-hydroxyoctadec-12(Z)-enoate  (endoplasmic reticulum)
   Genes: EPHX2 or EPHX1
   Evidence: PMID 10933884

20. MAR02464, EC 2.4.1.17
   9,10-hydroxyoctadec-12(Z)-enoate + UDP-glucuronate → 10-hydroxy-octadec-(12Z)-enoate-9-beta-D-glucuronide + H+ + UDP  (endoplasmic reticulum)
   Genes: UGT2B10 or UGT2A3 or UGT2B28 or UGT3A1 or UGT2B4 or UGT1A6 or UGT3A2 or UGT2B7 or UGT2A1 or UGT2B15 or UGT2B17 or UGT2B11 or UGT1A5 or UGT1A9 or UGT1A1 or UGT1A8 or UGT1A10 or UGT1A3 or UGT1A7 or UGT1A4
   Evidence: PMID 10933884

21. MAR02457, EC 1.14.14.1
   H+ + linoleate + NADPH + O2 → 12(13)-EpOME + H2O + NADP+  (cytosol)
   Genes: CYP3A43 or CYP2D6 or CYP3A5 or CYP2C18 or CYP2E1 or CYP2J2 or CYP19A1 or CYP1B1 or CYP2C9 or CYP2C8 or CYP1A1 or CYP1A2 or CYP4B1 or CYP2U1 or CYP3A4 or CYP3A7 or CYP2C19 or CYP2S1 or CYP4F11 or CYP4Z1 or CYP4F12 or CYP4X1 or CYP4F8 or CYP2B6 or CYP2F1 or CYP2A13 or CYP2A7 or CYP2A6 Closed in the default model.

22. MAR02465, EC 3.3.2.9, 3.3.2.10
   12(13)-EpOME + H2O ⇌ 12,13-hydroxyoctadec-9(z)-enoate  (cytosol)
   Genes: EPHX2 or EPHX1
   Evidence: PMID 10933884

23. MAR02458, EC 1.14.14.1
   H+ + linoleate + NADPH + O2 → 12(13)-EpOME + H2O + NADP+  (endoplasmic reticulum)
   Genes: CYP3A43 or CYP2D6 or CYP3A5 or CYP2C18 or CYP2E1 or CYP2J2 or CYP19A1 or CYP1B1 or CYP2C9 or CYP2C8 or CYP1A1 or CYP1A2 or CYP4B1 or CYP2U1 or CYP3A4 or CYP3A7 or CYP2C19 or CYP2S1 or CYP4F11 or CYP4Z1 or CYP4F12 or CYP4X1 or CYP4F8 or CYP2B6 or CYP2F1 or CYP2A13 or CYP2A7 or CYP2A6

24. MAR02466, EC 3.3.2.9, 3.3.2.10
   12(13)-EpOME + H2O ⇌ 12,13-hydroxyoctadec-9(z)-enoate  (endoplasmic reticulum)
   Genes: EPHX2 or EPHX1
   Evidence: PMID 10933884

25. MAR02468, EC 2.4.1.17
   12,13-hydroxyoctadec-9(z)-enoate + UDP-glucuronate → 12-hydroxy-13-O-D-glucuronoside-octadec-(9Z)-enoate + H+ + UDP  (endoplasmic reticulum)
   Genes: UGT2B10 or UGT2A3 or UGT2B28 or UGT3A1 or UGT2B4 or UGT1A6 or UGT3A2 or UGT2B7 or UGT2A1 or UGT2B15 or UGT2B17 or UGT2B11 or UGT1A5 or UGT1A9 or UGT1A1 or UGT1A8 or UGT1A10 or UGT1A3 or UGT1A7 or UGT1A4
   Evidence: PMID 10933884

26. MAR02470, EC 2.4.1.17
   12,13-hydroxyoctadec-9(z)-enoate + UDP-glucuronate → 12-O-D-glucuronoside-13-hydroxyoctadec-(9Z)-enoate + H+ + UDP  (endoplasmic reticulum)
   Genes: UGT2B10 or UGT2A3 or UGT2B28 or UGT3A1 or UGT2B4 or UGT1A6 or UGT3A2 or UGT2B7 or UGT2A1 or UGT2B15 or UGT2B17 or UGT2B11 or UGT1A5 or UGT1A9 or UGT1A1 or UGT1A8 or UGT1A10 or UGT1A3 or UGT1A7 or UGT1A4
   Evidence: PMID 10933884

27. MAR02449
   12,13-epoxy-9-alkoxy-(10E)-octadecenoate + H2O → 9,10-12,13-diepoxy-octadecanoate + hydroxide  (cytosol)
   Evidence: PMID 11686005, 11408659

28. MAR02450
   9,10-12,13-diepoxy-octadecanoate + O2 → 1-hydroperoxy-8-carboxyoctyl-3,4-epoxynon-(2E)-enyl-ether  (cytosol)
   Evidence: PMID 11686005, 11408659

29. RE3410C (MAR03830), EC 4.2.1.17
   9,10-12,13-diepoxy-octadecanoate → 12,13-epoxy-9-alkoxy-(10E)-octadecenoate + H+  (cytosol)
   Evidence: PMID 11408659, 11686005 Closed in the default model.

Genes: ALOX15, ALOX15B, GPX7, PRDX6, GPX8, GPX4, GPX2, GPX6, GPX3, GPX5, GPX1, CYP3A43, CYP2D6, CYP3A5, CYP2C18, CYP2E1, CYP2J2, CYP19A1, CYP1B1, CYP2C9, CYP2C8, CYP1A1, CYP1A2, CYP4B1, CYP2U1, CYP3A4, CYP3A7, CYP2C19, CYP2S1, CYP4F11, CYP4Z1, CYP4F12, CYP4X1, CYP4F8, CYP2B6, CYP2F1, CYP2A13, CYP2A7, CYP2A6, EPHX2, EPHX1, UGT2B10, UGT2A3, UGT2B28, UGT3A1, UGT2B4, UGT1A6, UGT3A2, UGT2B7, UGT2A1, UGT2B15, UGT2B17, UGT2B11, UGT1A5, UGT1A9, UGT1A1, UGT1A8, UGT1A10, UGT1A3, UGT1A7, UGT1A4